Metabolic pathways - Deinococcus sonorensis (part 1 of 4)
KEGG pathway dsc01100
Organism: Deinococcus sonorensis (Prokaryotes > Bacteria > Deinococcota > Deinococcus)
Projected from a reference pathway through KEGG orthologs, so not all of it need apply to this organism.
Only part of this genome's gene assignments is listed here.
Class: Pathway map

[Fatty acid biosynthesis, elongation (module M00083, complete in this genome)]
1. Acetyl-[acyl-carrier protein] + Malonyl-[acyl-carrier protein] <=> Acetoacetyl-[acp]. Acetyl-[acyl-carrier protein] + Malonyl-[acyl-carrier protein] <=> Acetoacetyl-[acp] + CO2 + Acyl-carrier protein (R04355, EC 2.3.1.179). Catalysed by 3-oxoacyl-[acyl-carrier-protein] synthase II: fabF (ABOD76_08995).
2. Acetoacetyl-[acp] <=> (3R)-3-Hydroxybutanoyl-[acyl-carrier protein]. (3R)-3-Hydroxybutanoyl-[acyl-carrier protein] + NADP+ <=> Acetoacetyl-[acp] + NADPH + H+ (R04533, EC 1.1.1.100). Catalysed by 3-oxoacyl-[acyl-carrier protein] reductase: ABOD76_01510, ABOD76_20390.
3. (3R)-3-Hydroxybutanoyl-[acyl-carrier protein] <=> But-2-enoyl-[acyl-carrier protein]. (3R)-3-Hydroxybutanoyl-[acyl-carrier protein] <=> But-2-enoyl-[acyl-carrier protein] + H2O (R04428, EC 4.2.1.59). Catalysed by 3-hydroxyacyl-[acyl-carrier-protein] dehydratase: fabZ (ABOD76_10925).
4. But-2-enoyl-[acyl-carrier protein] <=> Butyryl-[acp]. Reaction R04429 or R04430.
5. Butyryl-[acp] + Malonyl-[acyl-carrier protein] <=> 3-Oxohexanoyl-[acp]. Butyryl-[acp] + Malonyl-[acyl-carrier protein] <=> 3-Oxohexanoyl-[acp] + CO2 + Acyl-carrier protein (R04952, EC 2.3.1.179). Catalysed by 3-oxoacyl-[acyl-carrier-protein] synthase II: fabF.
6. 3-Oxohexanoyl-[acp] <=> (3R)-3-Hydroxyhexanoyl-[acyl-carrier protein]. (3R)-3-Hydroxyhexanoyl-[acyl-carrier protein] + NADP+ <=> 3-Oxohexanoyl-[acp] + NADPH + H+ (R04953, EC 1.1.1.100). Catalysed by 3-oxoacyl-[acyl-carrier protein] reductase: ABOD76_01510, ABOD76_20390.
7. (3R)-3-Hydroxyhexanoyl-[acyl-carrier protein] <=> trans-Hex-2-enoyl-[acp]. (3R)-3-Hydroxyhexanoyl-[acyl-carrier protein] <=> trans-Hex-2-enoyl-[acp] + H2O (R04954, EC 4.2.1.59). Catalysed by 3-hydroxyacyl-[acyl-carrier-protein] dehydratase: fabZ.
8. trans-Hex-2-enoyl-[acp] <=> Hexanoyl-[acp]. Reaction R04955 or R04956.
9. Hexanoyl-[acp] + Malonyl-[acyl-carrier protein] <=> 3-Oxooctanoyl-[acp]. Hexanoyl-[acp] + Malonyl-[acyl-carrier protein] <=> 3-Oxooctanoyl-[acp] + CO2 + Acyl-carrier protein (R04957, EC 2.3.1.179). Catalysed by 3-oxoacyl-[acyl-carrier-protein] synthase II: fabF.
10. 3-Oxooctanoyl-[acp] <=> (3R)-3-Hydroxyoctanoyl-[acyl-carrier protein]. (3R)-3-Hydroxyoctanoyl-[acyl-carrier protein] + NADP+ <=> 3-Oxooctanoyl-[acp] + NADPH + H+ (R04536, EC 1.1.1.100). Catalysed by 3-oxoacyl-[acyl-carrier protein] reductase: ABOD76_01510, ABOD76_20390.
11. (3R)-3-Hydroxyoctanoyl-[acyl-carrier protein] <=> trans-Oct-2-enoyl-[acp]. (3R)-3-Hydroxyoctanoyl-[acyl-carrier protein] <=> trans-Oct-2-enoyl-[acp] + H2O (R04537, EC 4.2.1.59). Catalysed by 3-hydroxyacyl-[acyl-carrier-protein] dehydratase: fabZ.
12. trans-Oct-2-enoyl-[acp] <=> Octanoyl-[acp]. Reaction R04958 or R04959.
13. Octanoyl-[acp] + Malonyl-[acyl-carrier protein] <=> 3-Oxodecanoyl-[acp]. Octanoyl-[acp] + Malonyl-[acyl-carrier protein] <=> 3-Oxodecanoyl-[acp] + CO2 + Acyl-carrier protein (R04960, EC 2.3.1.179). Catalysed by 3-oxoacyl-[acyl-carrier-protein] synthase II: fabF.
14. 3-Oxodecanoyl-[acp] <=> (3R)-3-Hydroxydecanoyl-[acyl-carrier protein]. (3R)-3-Hydroxydecanoyl-[acyl-carrier protein] + NADP+ <=> 3-Oxodecanoyl-[acp] + NADPH (R04534, EC 1.1.1.100). Catalysed by 3-oxoacyl-[acyl-carrier protein] reductase: ABOD76_01510, ABOD76_20390.
15. (3R)-3-Hydroxydecanoyl-[acyl-carrier protein] <=> trans-Dec-2-enoyl-[acp]. (3R)-3-Hydroxydecanoyl-[acyl-carrier protein] <=> trans-Dec-2-enoyl-[acp] + H2O (R04535, EC 4.2.1.59). Catalysed by 3-hydroxyacyl-[acyl-carrier-protein] dehydratase: fabZ.
16. trans-Dec-2-enoyl-[acp] <=> Decanoyl-[acp]. Reaction R04961 or R04962.
17. Decanoyl-[acp] + Malonyl-[acyl-carrier protein] <=> 3-Oxododecanoyl-[acp]. Decanoyl-[acp] + Malonyl-[acyl-carrier protein] <=> 3-Oxododecanoyl-[acp] + CO2 + Acyl-carrier protein (R04963, EC 2.3.1.179). Catalysed by 3-oxoacyl-[acyl-carrier-protein] synthase II: fabF.
18. 3-Oxododecanoyl-[acp] <=> (3R)-3-Hydroxydodecanoyl-[acyl-carrier protein]. (3R)-3-Hydroxydodecanoyl-[acyl-carrier protein] + NADP+ <=> 3-Oxododecanoyl-[acp] + NADPH + H+ (R04964, EC 1.1.1.100). Catalysed by 3-oxoacyl-[acyl-carrier protein] reductase: ABOD76_01510, ABOD76_20390.
19. (3R)-3-Hydroxydodecanoyl-[acyl-carrier protein] <=> trans-Dodec-2-enoyl-[acp]. (3R)-3-Hydroxydodecanoyl-[acyl-carrier protein] <=> trans-Dodec-2-enoyl-[acp] + H2O (R04965, EC 4.2.1.59). Catalysed by 3-hydroxyacyl-[acyl-carrier-protein] dehydratase: fabZ.
20. trans-Dodec-2-enoyl-[acp] <=> Dodecanoyl-[acyl-carrier protein]. Reaction R04724 or R04725.
21. Dodecanoyl-[acyl-carrier protein] + Malonyl-[acyl-carrier protein] <=> 3-Oxotetradecanoyl-[acp]. Dodecanoyl-[acyl-carrier protein] + Malonyl-[acyl-carrier protein] <=> 3-Oxotetradecanoyl-[acp] + CO2 + Acyl-carrier protein (R04726, EC 2.3.1.179). Catalysed by 3-oxoacyl-[acyl-carrier-protein] synthase II: fabF.
22. 3-Oxotetradecanoyl-[acp] <=> (3R)-3-Hydroxytetradecanoyl-[acyl-carrier protein]. (3R)-3-Hydroxytetradecanoyl-[acyl-carrier protein] + NADP+ <=> 3-Oxotetradecanoyl-[acp] + NADPH + H+ (R04566, EC 1.1.1.100). Catalysed by 3-oxoacyl-[acyl-carrier protein] reductase: ABOD76_01510, ABOD76_20390.
23. (3R)-3-Hydroxytetradecanoyl-[acyl-carrier protein] <=> trans-Tetradec-2-enoyl-[acp]. (3R)-3-Hydroxytetradecanoyl-[acyl-carrier protein] <=> trans-Tetradec-2-enoyl-[acp] + H2O (R04568, EC 4.2.1.59). Catalysed by 3-hydroxyacyl-[acyl-carrier-protein] dehydratase: fabZ.
24. trans-Tetradec-2-enoyl-[acp] <=> Tetradecanoyl-[acp]. Reaction R04966 or R04967.
25. Tetradecanoyl-[acp] + Malonyl-[acyl-carrier protein] <=> 3-Oxohexadecanoyl-[acp]. Tetradecanoyl-[acp] + Malonyl-[acyl-carrier protein] <=> 3-Oxohexadecanoyl-[acp] + CO2 + Acyl-carrier protein (R04968, EC 2.3.1.179). Catalysed by 3-oxoacyl-[acyl-carrier-protein] synthase II: fabF.
26. 3-Oxohexadecanoyl-[acp] <=> (3R)-3-Hydroxypalmitoyl-[acyl-carrier protein]. (3R)-3-Hydroxypalmitoyl-[acyl-carrier protein] + NADP+ <=> 3-Oxohexadecanoyl-[acp] + NADPH + H+ (R04543, EC 1.1.1.100). Catalysed by 3-oxoacyl-[acyl-carrier protein] reductase: ABOD76_01510, ABOD76_20390.
27. (3R)-3-Hydroxypalmitoyl-[acyl-carrier protein] <=> trans-Hexadec-2-enoyl-[acp]. (3R)-3-Hydroxypalmitoyl-[acyl-carrier protein] <=> trans-Hexadec-2-enoyl-[acp] + H2O (R04544, EC 4.2.1.59). Catalysed by 3-hydroxyacyl-[acyl-carrier-protein] dehydratase: fabZ.
28. trans-Hexadec-2-enoyl-[acp] <=> Hexadecanoyl-[acp]. Reaction R04969 or R04970.

[Pentose phosphate pathway (Pentose phosphate cycle) (module M00004, complete in this genome)]
1. beta-D-Glucose 6-phosphate <=> D-Glucono-1,5-lactone 6-phosphate. beta-D-Glucose 6-phosphate + NADP+ <=> D-Glucono-1,5-lactone 6-phosphate + NADPH + H+ (R02736, EC 1.1.1.363, 1.1.1.49). Catalysed by glucose-6-phosphate 1-dehydrogenase: zwf (ABOD76_05450). Alternatively: beta-D-Glucose 6-phosphate + NAD+ <=> D-Glucono-1,5-lactone 6-phosphate + NADH + H+ (R10907, EC 1.1.1.363). Catalysed by glucose-6-phosphate 1-dehydrogenase: zwf.
2. D-Glucono-1,5-lactone 6-phosphate <=> 6-Phospho-D-gluconate. D-Glucono-1,5-lactone 6-phosphate + H2O <=> 6-Phospho-D-gluconate (R02035, EC 3.1.1.31). Catalysed by 6-phosphogluconolactonase: pgl (ABOD76_05460).
3. 6-Phospho-D-gluconate <=> D-Ribulose 5-phosphate. 6-Phospho-D-gluconate + NADP+ <=> D-Ribulose 5-phosphate + CO2 + NADPH + H+ (R01528, EC 1.1.1.44). Catalysed by 6-phosphogluconate dehydrogenase: gnd (ABOD76_05445), gnd (ABOD76_14440). Alternatively: 6-Phospho-D-gluconate + NAD+ <=> D-Ribulose 5-phosphate + CO2 + NADH + H+ (R10221, EC 1.1.1.343). Catalysed by 6-phosphogluconate dehydrogenase: gnd.
4. D-Ribulose 5-phosphate <=> D-Xylulose 5-phosphate (R01529, EC 5.1.3.1). Catalysed by ribulose-phosphate 3-epimerase: rpe (ABOD76_18730).
5. From the product of step 3: D-Ribulose 5-phosphate <=> D-Ribose 5-phosphate. D-Ribose 5-phosphate <=> D-Ribulose 5-phosphate (R01056, EC 5.3.1.6). Catalysed by ribose 5-phosphate isomerase A: rpiA (ABOD76_17930).
6. D-Ribose 5-phosphate + D-Xylulose 5-phosphate <=> Sedoheptulose 7-phosphate + D-Glyceraldehyde 3-phosphate. Sedoheptulose 7-phosphate + D-Glyceraldehyde 3-phosphate <=> D-Ribose 5-phosphate + D-Xylulose 5-phosphate (R01641, EC 2.2.1.1). Catalysed by transketolase: tkt (ABOD76_09870).
7. Sedoheptulose 7-phosphate + D-Glyceraldehyde 3-phosphate <=> D-Erythrose 4-phosphate + D-Fructose 6-phosphate (R08575, EC 2.2.1.2). Catalysed by transaldolase: tal (ABOD76_07875), tal (ABOD76_18485).
8. D-Erythrose 4-phosphate + D-Xylulose 5-phosphate <=> D-Fructose 6-phosphate + D-Glyceraldehyde 3-phosphate. D-Fructose 6-phosphate + D-Glyceraldehyde 3-phosphate <=> D-Erythrose 4-phosphate + D-Xylulose 5-phosphate (R01067, EC 2.2.1.1). Catalysed by transketolase: tkt.
9. D-Fructose 6-phosphate <=> alpha-D-Glucose 6-phosphate. alpha-D-Glucose 6-phosphate <=> D-Fructose 6-phosphate (R13199, EC 5.3.1.9). Catalysed by glucose-6-phosphate isomerase: pgi (ABOD76_18245).
10. alpha-D-Glucose 6-phosphate <=> beta-D-Glucose 6-phosphate (R02739, EC 5.3.1.9). Catalysed by glucose-6-phosphate isomerase: pgi.

[De novo purine biosynthesis, PRPP + glutamine => IMP (module M00048, complete in this genome)]
1. 5-Phospho-alpha-D-ribose 1-diphosphate + L-Glutamine <=> 5-Phosphoribosylamine. 5-Phosphoribosylamine + Diphosphate + L-Glutamate <=> L-Glutamine + 5-Phospho-alpha-D-ribose 1-diphosphate + H2O (R01072, EC 2.4.2.14). Catalysed by amidophosphoribosyltransferase: purF (ABOD76_07065).
2. 5-Phosphoribosylamine <=> 5'-Phosphoribosylglycinamide. ATP + 5-Phosphoribosylamine + Glycine <=> ADP + Orthophosphate + 5'-Phosphoribosylglycinamide (R04144, EC 6.3.4.13). Catalysed by phosphoribosylamine---glycine ligase: purD (ABOD76_19655).
3. 5'-Phosphoribosylglycinamide <=> 5'-Phosphoribosyl-N-formylglycinamide. 10-Formyltetrahydrofolate + 5'-Phosphoribosylglycinamide <=> Tetrahydrofolate + 5'-Phosphoribosyl-N-formylglycinamide (R04325, EC 2.1.2.2). Catalysed by phosphoribosylglycinamide formyltransferase 1: purN (ABOD76_16135).
4. 5'-Phosphoribosyl-N-formylglycinamide <=> 2-(Formamido)-N1-(5'-phosphoribosyl)acetamidine. ATP + 5'-Phosphoribosyl-N-formylglycinamide + L-Glutamine + H2O <=> ADP + Orthophosphate + 2-(Formamido)-N1-(5'-phosphoribosyl)acetamidine + L-Glutamate (R04463, EC 6.3.5.3). Catalysed by phosphoribosylformylglycinamidine synthase subunit PurS: purS (ABOD76_07040); phosphoribosylformylglycinamidine synthase subunit PurQ / glutaminase: purQ (ABOD76_07050); phosphoribosylformylglycinamidine synthase subunit PurL: purL (ABOD76_07060).
5. 2-(Formamido)-N1-(5'-phosphoribosyl)acetamidine <=> Aminoimidazole ribotide. ATP + 2-(Formamido)-N1-(5'-phosphoribosyl)acetamidine <=> ADP + Orthophosphate + Aminoimidazole ribotide (R04208, EC 6.3.3.1). Catalysed by phosphoribosylformylglycinamidine cyclo-ligase: purM (ABOD76_19460).
6. Aminoimidazole ribotide <=> 5-Carboxyamino-1-(5-phospho-D-ribosyl)imidazole. ATP + Aminoimidazole ribotide + HCO3- <=> ADP + Orthophosphate + 5-Carboxyamino-1-(5-phospho-D-ribosyl)imidazole (R07404, EC 6.3.4.18). Catalysed by 5-(carboxyamino)imidazole ribonucleotide synthase: purK (ABOD76_12315).
7. 5-Carboxyamino-1-(5-phospho-D-ribosyl)imidazole <=> 1-(5-Phospho-D-ribosyl)-5-amino-4-imidazolecarboxylate (R07405, EC 5.4.99.18). Catalysed by 5-(carboxyamino)imidazole ribonucleotide mutase: purE (ABOD76_12320).
8. 1-(5-Phospho-D-ribosyl)-5-amino-4-imidazolecarboxylate <=> 1-(5'-Phosphoribosyl)-5-amino-4-(N-succinocarboxamide)-imidazole. ATP + 1-(5-Phospho-D-ribosyl)-5-amino-4-imidazolecarboxylate + L-Aspartate <=> ADP + Orthophosphate + 1-(5'-Phosphoribosyl)-5-amino-4-(N-succinocarboxamide)-imidazole (R04591, EC 6.3.2.6). Catalysed by phosphoribosylaminoimidazole-succinocarboxamide synthase: purC (ABOD76_07035).
9. 1-(5'-Phosphoribosyl)-5-amino-4-(N-succinocarboxamide)-imidazole <=> 1-(5'-Phosphoribosyl)-5-amino-4-imidazolecarboxamide. 1-(5'-Phosphoribosyl)-5-amino-4-(N-succinocarboxamide)-imidazole <=> Fumarate + 1-(5'-Phosphoribosyl)-5-amino-4-imidazolecarboxamide (R04559, EC 4.3.2.2). Catalysed by adenylosuccinate lyase: purB (ABOD76_13040).
10. 1-(5'-Phosphoribosyl)-5-amino-4-imidazolecarboxamide <=> 1-(5'-Phosphoribosyl)-5-formamido-4-imidazolecarboxamide. 10-Formyltetrahydrofolate + 1-(5'-Phosphoribosyl)-5-amino-4-imidazolecarboxamide <=> Tetrahydrofolate + 1-(5'-Phosphoribosyl)-5-formamido-4-imidazolecarboxamide (R04560, EC 2.1.2.3). Catalysed by phosphoribosylaminoimidazolecarboxamide formyltransferase / IMP cyclohydrolase: purH (ABOD76_16070).
11. 1-(5'-Phosphoribosyl)-5-formamido-4-imidazolecarboxamide <=> IMP. IMP + H2O <=> 1-(5'-Phosphoribosyl)-5-formamido-4-imidazolecarboxamide (R01127, EC 3.5.4.10). Catalysed by phosphoribosylaminoimidazolecarboxamide formyltransferase / IMP cyclohydrolase: purH.

[Valine/isoleucine biosynthesis, pyruvate => valine / 2-oxobutanoate => isoleucine (module M00019, complete in this genome)]
1. Pyruvate <=> (S)-2-Acetolactate. (S)-2-Acetolactate + CO2 <=> 2 Pyruvate (R00226, EC 2.2.1.6). Catalysed by acetolactate synthase I/II/III large subunit: ilvB (ABOD76_03655), ilvB (ABOD76_19940); acetolactate synthase I/III small subunit: ilvN (ABOD76_19945).
2. (S)-2-Acetolactate <=> 3-Hydroxy-3-methyl-2-oxobutanoic acid (R05071, EC 1.1.1.86). Catalysed by ketol-acid reductoisomerase: ilvC (ABOD76_19950).
3. 3-Hydroxy-3-methyl-2-oxobutanoic acid => (R)-2,3-Dihydroxy-3-methylbutanoate. (R)-2,3-Dihydroxy-3-methylbutanoate + NADP+ <=> 3-Hydroxy-3-methyl-2-oxobutanoic acid + NADPH + H+ (R04440, EC 1.1.1.86). Catalysed by ketol-acid reductoisomerase: ilvC.
  Alternative to steps 2-3: (S)-2-Acetolactate => (R)-2,3-Dihydroxy-3-methylbutanoate. (R)-2,3-Dihydroxy-3-methylbutanoate + NADP+ <=> (S)-2-Acetolactate + NADPH + H+ (R04439, EC 1.1.1.86). Catalysed by ketol-acid reductoisomerase: ilvC.
4. (R)-2,3-Dihydroxy-3-methylbutanoate <=> 3-Methyl-2-oxobutanoic acid. (R)-2,3-Dihydroxy-3-methylbutanoate <=> 3-Methyl-2-oxobutanoic acid + H2O (R04441, EC 4.2.1.9). Catalysed by dihydroxy-acid dehydratase: ilvD (ABOD76_11970), ilvD (ABOD76_13580).
5. 3-Methyl-2-oxobutanoic acid <=> L-Valine. Reaction R01214.
6. New starting compound: 2-Oxobutanoate <=> (S)-2-Aceto-2-hydroxybutanoate. Pyruvate + 2-Oxobutanoate <=> (S)-2-Aceto-2-hydroxybutanoate + CO2 (R08648, EC 2.2.1.6). Catalysed by acetolactate synthase I/II/III large subunit: ilvB; acetolactate synthase I/III small subunit: ilvN.
7. (S)-2-Aceto-2-hydroxybutanoate <=> (R)-3-Hydroxy-3-methyl-2-oxopentanoate (R05069, EC 1.1.1.86). Catalysed by ketol-acid reductoisomerase: ilvC.
8. (R)-3-Hydroxy-3-methyl-2-oxopentanoate => (R)-2,3-Dihydroxy-3-methylpentanoate. (R)-2,3-Dihydroxy-3-methylpentanoate + NADP+ <=> (R)-3-Hydroxy-3-methyl-2-oxopentanoate + NADPH + H+ (R05068, EC 1.1.1.86). Catalysed by ketol-acid reductoisomerase: ilvC.
9. (R)-2,3-Dihydroxy-3-methylpentanoate <=> (S)-3-Methyl-2-oxopentanoic acid. (R)-2,3-Dihydroxy-3-methylpentanoate <=> (S)-3-Methyl-2-oxopentanoic acid + H2O (R05070, EC 4.2.1.9). Catalysed by dihydroxy-acid dehydratase: ilvD.
10. (S)-3-Methyl-2-oxopentanoic acid <=> L-Isoleucine. Reaction R02199.

[Histidine biosynthesis, PRPP => histidine (module M00026, complete in this genome)]
1. 5-Phospho-alpha-D-ribose 1-diphosphate <=> 1-(5-Phospho-D-ribosyl)-ATP. 1-(5-Phospho-D-ribosyl)-ATP + Diphosphate <=> ATP + 5-Phospho-alpha-D-ribose 1-diphosphate (R01071, EC 2.4.2.17). Catalysed by ATP phosphoribosyltransferase: hisG (ABOD76_17035).
2. 1-(5-Phospho-D-ribosyl)-ATP <=> Phosphoribosyl-AMP. 1-(5-Phospho-D-ribosyl)-ATP + H2O <=> Phosphoribosyl-AMP + Diphosphate (R04035, EC 3.6.1.31). Catalysed by phosphoribosyl-AMP cyclohydrolase / phosphoribosyl-ATP pyrophosphohydrolase: hisIE (ABOD76_05855).
3. Phosphoribosyl-AMP <=> 5-(5-Phospho-D-ribosylaminoformimino)-1-(5-phosphoribosyl)-imidazole-4-carboxamide. Phosphoribosyl-AMP + H2O <=> 5-(5-Phospho-D-ribosylaminoformimino)-1-(5-phosphoribosyl)-imidazole-4-carboxamide (R04037, EC 3.5.4.19). Catalysed by phosphoribosyl-AMP cyclohydrolase / phosphoribosyl-ATP pyrophosphohydrolase: hisIE.
4. 5-(5-Phospho-D-ribosylaminoformimino)-1-(5-phosphoribosyl)-imidazole-4-carboxamide <=> N-(5'-Phospho-D-1'-ribulosylformimino)-5-amino-1-(5''-phospho-D-ribosyl)-4-imidazolecarboxamide (R04640, EC 5.3.1.16). Catalysed by phosphoribosylformimino-5-aminoimidazole carboxamide ribotide isomerase: hisA (ABOD76_06295).
5. N-(5'-Phospho-D-1'-ribulosylformimino)-5-amino-1-(5''-phospho-D-ribosyl)-4-imidazolecarboxamide <=> D-erythro-1-(Imidazol-4-yl)glycerol 3-phosphate. N-(5'-Phospho-D-1'-ribulosylformimino)-5-amino-1-(5''-phospho-D-ribosyl)-4-imidazolecarboxamide + L-Glutamine <=> D-erythro-1-(Imidazol-4-yl)glycerol 3-phosphate + 1-(5'-Phosphoribosyl)-5-amino-4-imidazolecarboxamide + L-Glutamate (R04558, EC 4.3.2.10). Catalysed by imidazole glycerol-phosphate synthase subunit HisF: hisF (ABOD76_05860); imidazole glycerol-phosphate synthase subunit HisH: hisH (ABOD76_16970).
6. D-erythro-1-(Imidazol-4-yl)glycerol 3-phosphate <=> 3-(Imidazol-4-yl)-2-oxopropyl phosphate. D-erythro-1-(Imidazol-4-yl)glycerol 3-phosphate <=> 3-(Imidazol-4-yl)-2-oxopropyl phosphate + H2O (R03457, EC 4.2.1.19). Catalysed by imidazoleglycerol-phosphate dehydratase: hisB (ABOD76_16975).
7. 3-(Imidazol-4-yl)-2-oxopropyl phosphate <=> L-Histidinol phosphate. L-Histidinol phosphate + 2-Oxoglutarate <=> 3-(Imidazol-4-yl)-2-oxopropyl phosphate + L-Glutamate (R03243, EC 2.6.1.9). Catalysed by histidinol-phosphate aminotransferase: ABOD76_14605.
8. L-Histidinol phosphate <=> L-Histidinol. Reaction R03013.
9. L-Histidinol <=> L-Histidinal. L-Histidinol + NAD+ <=> L-Histidinal + NADH + H+ (R03012, EC 1.1.1.23). Catalysed by histidinol dehydrogenase: hisD (ABOD76_18605).
10. L-Histidinal <=> L-Histidine. L-Histidinal + H2O + NAD+ <=> L-Histidine + NADH + H+ (R01163, EC 1.1.1.23). Catalysed by histidinol dehydrogenase: hisD.

[Glycolysis (Embden-Meyerhof pathway), glucose => pyruvate (module M00001, complete in this genome)]
1. alpha-D-Glucose <=> alpha-D-Glucose 6-phosphate. ATP + alpha-D-Glucose <=> ADP + alpha-D-Glucose 6-phosphate (R01786, EC 2.7.1.2). Catalysed by glucokinase: ABOD76_10740, ABOD76_21130. Alternatively: Polyphosphate + alpha-D-Glucose <=> Polyphosphate + alpha-D-Glucose 6-phosphate (R02189, EC 2.7.1.63). Catalysed by polyphosphate glucokinase: ppgK (ABOD76_11670).
2. alpha-D-Glucose 6-phosphate <=> D-Fructose 6-phosphate. Reaction R13199 (pgi), as in step 9 of module M00004.
3. D-Fructose 6-phosphate <=> D-Fructose 1,6-bisphosphate. ATP + D-Fructose 6-phosphate <=> ADP + D-Fructose 1,6-bisphosphate (R00756, EC 2.7.1.11). Catalysed by 6-phosphofructokinase 1: pfkA (ABOD76_06690).
4. D-Fructose 1,6-bisphosphate <=> Glycerone phosphate + D-Glyceraldehyde 3-phosphate (R01068, EC 4.1.2.13). Catalysed by fructose-bisphosphate aldolase, class II: ABOD76_21085.
5. Glycerone phosphate <=> D-Glyceraldehyde 3-phosphate. D-Glyceraldehyde 3-phosphate <=> Glycerone phosphate (R01015, EC 5.3.1.1). Catalysed by triosephosphate isomerase (TIM): tpiA (ABOD76_17875).
6. D-Glyceraldehyde 3-phosphate <=> 3-Phospho-D-glyceroyl phosphate. D-Glyceraldehyde 3-phosphate + Orthophosphate + NAD+ <=> 3-Phospho-D-glyceroyl phosphate + NADH + H+ (R01061, EC 1.2.1.12). Catalysed by glyceraldehyde 3-phosphate dehydrogenase (phosphorylating): gap (ABOD76_17865).
7. 3-Phospho-D-glyceroyl phosphate <=> 3-Phospho-D-glycerate. Reaction R01512.
8. 3-Phospho-D-glycerate <=> 2-Phospho-D-glycerate. Reaction R01518.
9. 2-Phospho-D-glycerate <=> Phosphoenolpyruvate. 2-Phospho-D-glycerate <=> Phosphoenolpyruvate + H2O (R00658, EC 4.2.1.11). Catalysed by enolase 1/2/3: eno (ABOD76_10065).
10. Phosphoenolpyruvate <=> Pyruvate. ATP + Pyruvate <=> ADP + Phosphoenolpyruvate (R00200, EC 2.7.1.40). Catalysed by pyruvate kinase: pyk (ABOD76_10060).

[C5 isoprenoid biosynthesis, non-mevalonate pathway (module M00096, complete in this genome)]
1. D-Glyceraldehyde 3-phosphate + Pyruvate <=> 1-Deoxy-D-xylulose 5-phosphate. Pyruvate + D-Glyceraldehyde 3-phosphate <=> 1-Deoxy-D-xylulose 5-phosphate + CO2 (R05636, EC 2.2.1.7). Catalysed by 1-deoxy-D-xylulose-5-phosphate synthase: dxs (ABOD76_17140).
2. 1-Deoxy-D-xylulose 5-phosphate <=> 2-C-Methyl-D-erythritol 4-phosphate. 2-C-Methyl-D-erythritol 4-phosphate + NADP+ <=> 1-Deoxy-D-xylulose 5-phosphate + NADPH + H+ (R05688, EC 1.1.1.267). Catalysed by 1-deoxy-D-xylulose-5-phosphate reductoisomerase: dxr (ABOD76_16635).
3. 2-C-Methyl-D-erythritol 4-phosphate <=> 4-(Cytidine 5'-diphospho)-2-C-methyl-D-erythritol. 2-C-Methyl-D-erythritol 4-phosphate + CTP <=> 4-(Cytidine 5'-diphospho)-2-C-methyl-D-erythritol + Diphosphate (R05633, EC 2.7.7.60). Catalysed by 2-C-methyl-D-erythritol 4-phosphate cytidylyltransferase: ispD (ABOD76_17535).
4. 4-(Cytidine 5'-diphospho)-2-C-methyl-D-erythritol <=> 2-Phospho-4-(cytidine 5'-diphospho)-2-C-methyl-D-erythritol. 4-(Cytidine 5'-diphospho)-2-C-methyl-D-erythritol + ATP <=> 2-Phospho-4-(cytidine 5'-diphospho)-2-C-methyl-D-erythritol + ADP (R05634, EC 2.7.1.148). Catalysed by 4-diphosphocytidyl-2-C-methyl-D-erythritol kinase: ABOD76_15795.
5. 2-Phospho-4-(cytidine 5'-diphospho)-2-C-methyl-D-erythritol <=> 2-C-Methyl-D-erythritol 2,4-cyclodiphosphate. 2-Phospho-4-(cytidine 5'-diphospho)-2-C-methyl-D-erythritol <=> 2-C-Methyl-D-erythritol 2,4-cyclodiphosphate + CMP (R05637, EC 4.6.1.12). Catalysed by 2-C-methyl-D-erythritol 2,4-cyclodiphosphate synthase: ispF (ABOD76_13805).
6. 2-C-Methyl-D-erythritol 2,4-cyclodiphosphate <=> 1-Hydroxy-2-methyl-2-butenyl 4-diphosphate. 2-C-Methyl-D-erythritol 2,4-cyclodiphosphate + 2 Reduced ferredoxin <=> 1-Hydroxy-2-methyl-2-butenyl 4-diphosphate + H2O + 2 Oxidized ferredoxin (R08689, EC 1.17.7.1). Catalysed by (E)-4-hydroxy-3-methylbut-2-enyl-diphosphate synthase: ispG (ABOD76_17335). Alternatively: 1-Hydroxy-2-methyl-2-butenyl 4-diphosphate + H2O + Oxidized flavodoxin <=> 2-C-Methyl-D-erythritol 2,4-cyclodiphosphate + Reduced flavodoxin (R10859, EC 1.17.7.3). Catalysed by (E)-4-hydroxy-3-methylbut-2-enyl-diphosphate synthase: ispG.
7. 1-Hydroxy-2-methyl-2-butenyl 4-diphosphate <=> Isopentenyl diphosphate. 1-Hydroxy-2-methyl-2-butenyl 4-diphosphate + 2 Reduced ferredoxin + 2 H+ <=> Isopentenyl diphosphate + 2 Oxidized ferredoxin + H2O (R05884, EC 1.17.7.4). Catalysed by 4-hydroxy-3-methylbut-2-en-1-yl diphosphate reductase: ispH (ABOD76_11255).
8. Isopentenyl diphosphate <=> Dimethylallyl diphosphate (R01123, EC 5.3.3.2). Catalysed by isopentenyl-diphosphate Delta-isomerase: fni (ABOD76_06530).

[Glyoxylate cycle (module M00012, complete in this genome)]
1. Acetyl-CoA + Oxaloacetate <=> Citrate. Citrate + CoA <=> Acetyl-CoA + H2O + Oxaloacetate (R00351, EC 2.3.3.1, 2.3.3.3). Catalysed by citrate synthase: ABOD76_16495; citrate (Re)-synthase: ABOD76_16490.
2. Citrate <=> cis-Aconitate. Citrate <=> cis-Aconitate + H2O (R01325, EC 4.2.1.3). Catalysed by aconitate hydratase A / 2-methylisocitrate dehydratase: acnA (ABOD76_19130).
3. cis-Aconitate <=> Isocitrate. Isocitrate <=> cis-Aconitate + H2O (R01900, EC 4.2.1.3). Catalysed by aconitate hydratase A / 2-methylisocitrate dehydratase: acnA.
4. Isocitrate <=> Glyoxylate. Isocitrate <=> Succinate + Glyoxylate (R00479, EC 4.1.3.1). Catalysed by isocitrate/methylisocitrate lyase: aceA (ABOD76_16630).
5. Acetyl-CoA + Glyoxylate <=> (S)-Malate. (S)-Malate + CoA <=> Acetyl-CoA + H2O + Glyoxylate (R00472, EC 2.3.3.9). Catalysed by malate synthase: ABOD76_12350.
6. (S)-Malate <=> Oxaloacetate. (S)-Malate + NAD+ <=> Oxaloacetate + NADH + H+ (R00342, EC 1.1.1.37). Catalysed by malate dehydrogenase: ABOD76_12300.

[Gluconeogenesis, oxaloacetate => fructose-6P (module M00003, complete in this genome)]
1. Oxaloacetate <=> Phosphoenolpyruvate. ATP + Oxaloacetate <=> ADP + Phosphoenolpyruvate + CO2 (R00341, EC 4.1.1.49). Catalysed by phosphoenolpyruvate carboxykinase (ATP): pckA (ABOD76_05790).
2. Phosphoenolpyruvate <=> 2-Phospho-D-glycerate. Reaction R00658 (eno), as in step 9 of module M00001.
3. 2-Phospho-D-glycerate <=> 3-Phospho-D-glycerate. Reaction R01518.
4. 3-Phospho-D-glycerate <=> 3-Phospho-D-glyceroyl phosphate. Reaction R01512.
5. 3-Phospho-D-glyceroyl phosphate <=> D-Glyceraldehyde 3-phosphate. Reaction R01061 (gap), as in step 6 of module M00001.
6. D-Glyceraldehyde 3-phosphate <=> Glycerone phosphate. Reaction R01015 (tpiA), as in step 5 of module M00001.
7. Glycerone phosphate + D-Glyceraldehyde 3-phosphate <=> D-Fructose 1,6-bisphosphate. Reaction R01068 (ABOD76_21085), as in step 4 of module M00001.
8. D-Fructose 1,6-bisphosphate <=> D-Fructose 6-phosphate. D-Fructose 1,6-bisphosphate + H2O <=> D-Fructose 6-phosphate + Orthophosphate (R00762, EC 3.1.3.11). Catalysed by fructose-1,6-bisphosphatase II: glpX (ABOD76_05835).

[PreQ1 biosynthesis, GTP => 7-Aminomethyl-7-deazaguanine (module M00988, complete in this genome)]
1. GTP <=> Formamidopyrimidine nucleoside triphosphate. GTP + H2O <=> Formamidopyrimidine nucleoside triphosphate (R00428, EC 3.5.4.16). Catalysed by GTP cyclohydrolase IA: folE (ABOD76_13280).
2. Formamidopyrimidine nucleoside triphosphate <=> 2,5-Diaminopyrimidine nucleoside triphosphate. Formamidopyrimidine nucleoside triphosphate + H2O <=> 2,5-Diaminopyrimidine nucleoside triphosphate + Formate (R05046, EC 3.5.4.16). Catalysed by GTP cyclohydrolase IA: folE.
3. 2,5-Diaminopyrimidine nucleoside triphosphate <=> 2,5-Diamino-6-(5'-triphosphoryl-3',4'-trihydroxy-2'-oxopentyl)-amino-4-oxopyrimidine (R05048, EC 3.5.4.16). Catalysed by GTP cyclohydrolase IA: folE.
4. 2,5-Diamino-6-(5'-triphosphoryl-3',4'-trihydroxy-2'-oxopentyl)-amino-4-oxopyrimidine <=> 7,8-Dihydroneopterin 3'-triphosphate. 7,8-Dihydroneopterin 3'-triphosphate + H2O <=> 2,5-Diamino-6-(5'-triphosphoryl-3',4'-trihydroxy-2'-oxopentyl)-amino-4-oxopyrimidine (R04639, EC 3.5.4.16). Catalysed by GTP cyclohydrolase IA: folE.
5. 7,8-Dihydroneopterin 3'-triphosphate <=> 6-Carboxy-5,6,7,8-tetrahydropterin. Reaction R09959.
6. 6-Carboxy-5,6,7,8-tetrahydropterin <=> 7-Carboxy-7-carbaguanine. Reaction R10002.
7. 7-Carboxy-7-carbaguanine <=> 7-Cyano-7-carbaguanine. 2 ATP + Ammonia + 7-Carboxy-7-carbaguanine <=> 2 AMP + 2 Diphosphate + 7-Cyano-7-carbaguanine (R09978, EC 6.3.4.20). Catalysed by 7-cyano-7-deazaguanine synthase: queC (ABOD76_08695).
8. 7-Cyano-7-carbaguanine <=> 7-Aminomethyl-7-carbaguanine. 7-Aminomethyl-7-carbaguanine + 2 NADP+ <=> 7-Cyano-7-carbaguanine + 2 NADPH + 2 H+ (R07605, EC 1.7.1.13). Catalysed by 7-cyano-7-deazaguanine reductase: queF (ABOD76_08680).

[Guanine ribonucleotide biosynthesis, IMP => GDP,GTP (module M00050, complete in this genome)]
1. IMP <=> Xanthosine 5'-phosphate. IMP + NAD+ + H2O <=> Xanthosine 5'-phosphate + NADH + H+ (R01130, EC 1.1.1.205). Catalysed by IMP dehydrogenase: guaB (ABOD76_17580).
2. Xanthosine 5'-phosphate <=> GMP. ATP + Xanthosine 5'-phosphate + Ammonia <=> AMP + Diphosphate + GMP (R01230, EC 6.3.5.2). Catalysed by GMP synthase (glutamine-hydrolysing): guaA (ABOD76_20075). Alternatively: ATP + Xanthosine 5'-phosphate + L-Glutamine + H2O <=> AMP + Diphosphate + GMP + L-Glutamate (R01231, EC 6.3.5.2). Catalysed by GMP synthase (glutamine-hydrolysing): guaA.
3. GMP <=> GDP. ATP + GMP <=> ADP + GDP (R00332, EC 2.7.4.8). Catalysed by guanylate kinase: gmk (ABOD76_11420).
4. GDP <=> GTP. ATP + GDP <=> ADP + GTP (R00330, EC 2.7.4.6). Catalysed by nucleoside-diphosphate kinase: ndk (ABOD76_06370).

[Citrate cycle, second carbon oxidation, 2-oxoglutarate => oxaloacetate (module M00011, complete in this genome)]
1. 2-Oxoglutarate + Enzyme N6-(lipoyl)lysine => [Dihydrolipoyllysine-residue succinyltransferase] S-succinyldihydrolipoyllysine. Reaction R00621 then R03316 or R01700.
2. [Dihydrolipoyllysine-residue succinyltransferase] S-succinyldihydrolipoyllysine => Succinyl-CoA + Enzyme N6-(dihydrolipoyl)lysine. Succinyl-CoA + Enzyme N6-(dihydrolipoyl)lysine <=> CoA + [Dihydrolipoyllysine-residue succinyltransferase] S-succinyldihydrolipoyllysine (R02570, EC 2.3.1.61). Catalysed by 2-oxoglutarate dehydrogenase E2 component (dihydrolipoamide succinyltransferase): odhB (ABOD76_11440).
3. Enzyme N6-(dihydrolipoyl)lysine <=> Enzyme N6-(lipoyl)lysine. Enzyme N6-(dihydrolipoyl)lysine + NAD+ <=> Enzyme N6-(lipoyl)lysine + NADH + H+ (R07618, EC 1.8.1.4). Catalysed by dihydrolipoyl dehydrogenase: lpdA (ABOD76_09950), lpdA (ABOD76_11245).
4. Succinyl-CoA <=> Succinate. ATP + Succinate + CoA <=> ADP + Orthophosphate + Succinyl-CoA (R00405, EC 6.2.1.5). Catalysed by succinyl-CoA synthetase alpha subunit: sucD (ABOD76_16370); succinyl-CoA synthetase beta subunit: sucC (ABOD76_16365).
5. Succinate <=> Fumarate. Quinone + Succinate <=> Hydroquinone + Fumarate (R02164, EC 1.3.5.1). Catalysed by succinate dehydrogenase flavoprotein subunit: sdhA (ABOD76_07305); succinate dehydrogenase cytochrome b subunit: sdhC (ABOD76_07295).
6. Fumarate <=> (S)-Malate. (S)-Malate <=> Fumarate + H2O (R01082, EC 4.2.1.2). Catalysed by fumarate hydratase, class II: fumC (ABOD76_06045).
7. (S)-Malate <=> Oxaloacetate. Reaction R00342 (ABOD76_12300), as in step 6 of module M00012.

[Trehalose biosynthesis, D-glucose-1P => trehalose (module M00565, complete in this genome)]
1. D-Glucose 1-phosphate <=> ADP-glucose. ATP + D-Glucose 1-phosphate <=> Diphosphate + ADP-glucose (R00948, EC 2.7.7.27). Catalysed by glucose-1-phosphate adenylyltransferase: glgC (ABOD76_19085).
2. ADP-glucose <=> Amylose. Reaction R02421.
3. Amylose <=> Starch (R02110, EC 2.4.1.18). Catalysed by 1,4-alpha-glucan branching enzyme: glgB (ABOD76_16965).
4. Starch <=> Maltodextrin. Starch + n H2O <=> (n+1) Maltodextrin (R11261, EC 3.2.1.68). Catalysed by isoamylase: glgX (ABOD76_16260).
5. Maltodextrin <=> 1-alpha-D-[(1->4)-alpha-D-Glucosyl](n-1)-alpha-D-glucopyranoside (R01824, EC 5.4.99.15). Catalysed by (1->4)-alpha-D-glucan 1-alpha-D-glucosylmutase: treY (ABOD76_15455).
6. 1-alpha-D-[(1->4)-alpha-D-Glucosyl](n-1)-alpha-D-glucopyranoside <=> alpha,alpha-Trehalose. 1-alpha-D-[(1->4)-alpha-D-Glucosyl](n-1)-alpha-D-glucopyranoside + H2O <=> alpha,alpha-Trehalose + Maltodextrin (R11256, EC 3.2.1.141). Catalysed by maltooligosyltrehalose trehalohydrolase: treZ (ABOD76_10550), treZ (ABOD76_15460).

[Tryptophan biosynthesis, chorismate => tryptophan (module M00023, complete in this genome)]
1. Chorismate <=> Anthranilate. Chorismate + Ammonia <=> Anthranilate + Pyruvate + H2O (R00985, EC 4.1.3.27). Catalysed by anthranilate synthase component I: trpE (ABOD76_17165); anthranilate synthase component II: ABOD76_17175. Alternatively: Chorismate + L-Glutamine <=> Anthranilate + Pyruvate + L-Glutamate (R00986, EC 4.1.3.27). Catalysed by anthranilate synthase component I: trpE; anthranilate synthase component II: ABOD76_17175.
2. Anthranilate <=> N-(5-Phospho-D-ribosyl)anthranilate. Reaction R01073.
3. N-(5-Phospho-D-ribosyl)anthranilate <=> 1-(2-Carboxyphenylamino)-1-deoxy-D-ribulose 5-phosphate. Reaction R03509.
4. 1-(2-Carboxyphenylamino)-1-deoxy-D-ribulose 5-phosphate <=> Indoleglycerol phosphate. 1-(2-Carboxyphenylamino)-1-deoxy-D-ribulose 5-phosphate <=> Indoleglycerol phosphate + CO2 + H2O (R03508, EC 4.1.1.48). Catalysed by indole-3-glycerol phosphate synthase: trpC (ABOD76_15290).
5. Indoleglycerol phosphate <=> L-Tryptophan. L-Serine + Indoleglycerol phosphate <=> L-Tryptophan + D-Glyceraldehyde 3-phosphate + H2O (R02722, EC 4.2.1.20). Catalysed by tryptophan synthase alpha chain: trpA (ABOD76_18295).

[Assimilatory sulfate reduction, sulfate => H2S (module M00176, complete in this genome)]
1. Sulfate <=> Adenylyl sulfate. ATP + Sulfate <=> Diphosphate + Adenylyl sulfate (R00529, EC 2.7.7.4). Catalysed by sulfate adenylyltransferase: sat (ABOD76_15870).
2. Adenylyl sulfate <=> 3'-Phosphoadenylyl sulfate. ATP + Adenylyl sulfate <=> ADP + 3'-Phosphoadenylyl sulfate (R00509, EC 2.7.1.25). Catalysed by adenylylsulfate kinase: cysC (ABOD76_15880).
3. 3'-Phosphoadenylyl sulfate <=> Sulfite. Thioredoxin + 3'-Phosphoadenylyl sulfate <=> Thioredoxin disulfide + Sulfite + Adenosine 3',5'-bisphosphate (R02021, EC 1.8.4.8). Catalysed by phosphoadenosine phosphosulfate reductase: ABOD76_15875.
